Histidine metabolism in an organism or community that the file does not name
Subsystem of TBhypo2152_SEED_model (joshamilton/Hamilton_acI_2017), a genome-scale metabolic model of an organism or community that the file does not name. It holds 11 reactions and 11 genes.
The model file names no subsystems; reactions are grouped by the subsystem or pathway that their identifiers have in BiGG, VMH, KEGG or MetaCyc, so a group may be only a fragment of its pathway.

1. L-Histidinol-phosphate phosphohydrolase (rxn02160_c0), EC 3.1.3.15
   H2O + L-histidinol-phosphate => L-Histidinol + H+ + Phosphate  (cytosol_0)
   Genes: TBhypo2152_CDS_1672

2. L-Histidinol:NAD+ oxidoreductase (rxn02159_c0), EC 1.1.1.23
   L-Histidinol + NAD <=> L-Histidinal + H+ + NADH  (cytosol_0)
   Genes: TBhypo2152_CDS_1560

3. L-Histidinal:NAD+ oxidoreductase (rxn00863_c0), EC 1.1.1.23
   L-Histidinal + H2O + NAD => 2 H+ + L-Histidine + NADH  (cytosol_0)
   Genes: TBhypo2152_CDS_1560

4. Imidazole acetaldehyde:NAD+ oxidoreductase (rxn02853_c0), EC 1.2.1.3
   Imidazole acetaldehyde + H2O + NAD => 2 H+ + NADH + 4-Imidazoleacetate  (cytosol_0)
   Genes: TBhypo2152_CDS_1703

5. 5-Amino-2-oxopentanoate:2-oxoglutarate aminotransferase (rxn02320_c0), EC 2.6.1.9
   L-histidinol-phosphate + 2-Oxoglutarate <=> imidazole acetol-phosphate + L-Glutamate  (cytosol_0)
   Genes: TBhypo2152_CDS_1561 and unknown gene

6. 1-(5-Phospho-D-ribosyl)-ATP:pyrophosphate phosphoribosyl-transferase (rxn00789_c0), EC 2.4.2.17
   ATP + PRPP => PPi + Phosphoribosyl-ATP  (cytosol_0)
   Genes: TBhypo2152_CDS_1215

7. Phosphoribosyl-ATP pyrophosphohydrolase (rxn02834_c0), EC 3.6.1.31
   H2O + Phosphoribosyl-ATP => Phosphoribosyl-AMP + PPi  (cytosol_0)
   Genes: TBhypo2152_CDS_1216 and TBhypo2152_CDS_1566

8. 1-(5-phospho-D-ribosyl)-AMP 1,6-hydrolase (rxn02835_c0), EC 3.5.4.19
   H2O + Phosphoribosyl-AMP <=> phosphoribosylformiminoaicar-phosphate  (cytosol_0)
   Genes: TBhypo2152_CDS_1216 and TBhypo2152_CDS_1566

9. N-(5'-Phospho-D-ribosylformimino)-5-amino-1- (rxn03175_c0), EC 5.3.1.16
   phosphoribosylformiminoaicar-phosphate <=> phosphoribulosylformimino-AICAR-phosphate  (cytosol_0)
   Genes: TBhypo2152_CDS_1564

10. Imidazole-glycerol-3-phosphate synthase (rxn03135_c0), EC 2.4.2.-, 4.1.3.-, 4.3.2.10
   phosphoribulosylformimino-AICAR-phosphate + L-Glutamine => H+ + AICAR + L-Glutamate + D-erythro-imidazol-glycerol-phosphate  (cytosol_0)
   Genes: TBhypo2152_CDS_1565 and TBhypo2152_CDS_1563

11. D-erythro-1-(Imidazol-4-yl)glycerol 3-phosphate hydro-lyase (rxn02473_c0), EC 4.2.1.19
   D-erythro-imidazol-glycerol-phosphate => imidazole acetol-phosphate + H2O  (cytosol_0)
   Genes: TBhypo2152_CDS_1562

Genes: TBhypo2152_CDS_1672, TBhypo2152_CDS_1703, TBhypo2152_CDS_1216, TBhypo2152_CDS_1566, TBhypo2152_CDS_1564, TBhypo2152_CDS_1561, TBhypo2152_CDS_1560, TBhypo2152_CDS_1562, TBhypo2152_CDS_1215, TBhypo2152_CDS_1565, TBhypo2152_CDS_1563